Path2Models BMID000000140295: Folate biosynthesis
Organism: Eubacterium rectale (strain ATCC 33656 / VPI 0990)
10 reactions and 4 genes.
The model assigns no subsystems; reactions are grouped by the KEGG pathway of their KEGG reaction, so a group may be only a fragment of its pathway. Arrows are two-way because the pipeline did not curate directions.

1. dihydrofolate:NAD+ oxidoreductase (MNXR14999_i), EC 1.5.1.3
   H(+) + NADH(2-) + folate <=> dihydrofolate(2-) + NAD(+)  (intracellular)
   Genes: EUBREC_1249

2. 5,6,7,8-tetrahydrofolate:NAD+ oxidoreductase (MNXR14705_i), EC 1.5.1.3
   H(+) + NADH(2-) + dihydrofolate(2-) <=> (6S)-5,6,7,8-tetrahydrofolate + NAD(+)  (intracellular)
   Genes: EUBREC_1249

3. 5,6,7,8-tetrahydrofolate:NAD+ oxidoreductase (MNXR14706_i), EC 1.5.1.3
   2 H(+) + 2 NADH(2-) + folate <=> (6S)-5,6,7,8-tetrahydrofolate + 2 NAD(+)  (intracellular)
   Genes: EUBREC_1249

4. 5,6,7,8-tetrahydrofolate:NADP+ oxidoreductase (MNXR1561_i), EC 1.5.1.3
   H(+) + dihydrofolate(2-) + NADPH <=> NADP(+) + (6S)-5,6,7,8-tetrahydrofolate  (intracellular)
   Genes: EUBREC_1249

5. dihydrofolate:NADP+ oxidoreductase (MNXR2269_i), EC 1.5.1.3
   H(+) + NADPH + folate <=> dihydrofolate(2-) + NADP(+)  (intracellular)
   Genes: EUBREC_1249

6. 7,8-dihydropteroate:L-glutamate ligase (ADP-forming) (MNXR32670_i), EC 6.3.2.12, 6.3.2.17
   H(+) + dihydrofolate(2-) + ADP + phosphate <=> ATP + L-glutamate + 7,8-dihydropteroate  (intracellular)
   Genes: EUBREC_2384

7. Tetrahydrofolyl-[Glu](n):L-glutamate gamma-ligase (ADP-forming) (MNXR36005_i), EC 6.3.2.17
   Tetrahydrofolyl-[Glu](n) + ATP + L-glutamate <=> Tetrahydrofolyl-[Glu](n) + ADP + phosphate  (intracellular)
   Genes: EUBREC_2384

8. Tetrahydrofolate:L-glutamate gamma-ligase (ADP-forming) (MNXR55940_i), EC 6.3.2.17
   ATP + (6S)-5,6,7,8-tetrahydrofolate + L-glutamate <=> a tetrahydrofolate-glutamate + ADP + phosphate  (intracellular)
   Genes: EUBREC_2384

9. 5,6,7,8-tetrahydrofolate:NADP+ oxidoreductase (MNXR14707_i), EC 1.5.1.3
   2 H(+) + 2 NADPH + folate <=> 2 NADP(+) + (6S)-5,6,7,8-tetrahydrofolate  (intracellular)
   Genes: EUBREC_1249

10. GTP 8,9-lyase (cyclic pyranopterin monophosphate-forming) (MNXR61132_i), EC 4.1.99.18
   H2O + GTP <=> diphosphate(3-) + cyclic pyranopterin monophosphate hydrate  (intracellular)
   Genes: EUBREC_3165 or EUBREC_3168

Genes: EUBREC_1249, EUBREC_2384, EUBREC_3165, EUBREC_3168